Benzoate degradation in Burkholderia cepacia GG4
Subsystem of AGORA 1.03 Burkholderia cepacia GG4, a genome-scale metabolic model of Burkholderia cepacia GG4. It holds 9 reactions and 13 genes.

1. 2-Oxo-2,5-dihydrofuran-5-acetate delta3-delat2-isomerase (25K5O2AI)
   Muconolactone ⇌ 5-Oxo-4,5-dihydrofuran-2-acetate  (cytosol)
   Genes: g.23290.CDS.5000

2. 3-oxoadipate enol-lactone hydrolase (OXOAEL), EC 3.1.1.24
   5-Oxo-4,5-dihydrofuran-2-acetate + H2O → 3-Oxoadipate + H+  (cytosol)
   Genes: g.23290.CDS.4957

3. 4-oxalocrotonate tautomerase (2HMCOXT)
   2-Hydroxymuconate ⇌ 4-Oxalocrotonate  (cytosol)
   Genes: g.23290.CDS.5821 or g.23290.CDS.4456

4. protocatechuate 3,4-dioxygenase (34DCCBR)
   Protocatechuate + O2 ⇌ 3-Carboxy-cis,cis-muconate + 2 H+  (cytosol)
   Genes: g.23290.CDS.4344 or g.23290.CDS.4467

5. 2-Carboxy-2,5-dihydro-5-oxofuran-2-acetate lyase (decyclizing) (PCAB)
   2-Carboxy-2,5-dihydro-5-oxofuran-2-acetate ⇌ 3-Carboxy-cis,cis-muconate + H+  (cytosol)
   Genes: g.23290.CDS.5109

6. 3-oxoadipyl-CoA thiolase (3OXCOAT), EC 2.3.1.16, 2.3.1.174
   CoA + 3-Oxoadipyl-CoA → Acetyl-CoA + Succinyl-CoA  (cytosol)

7. catechol 1,2-dioxygenase (CATDOX), EC 1.13.11.1
   Catechol + O2 → cis,cis-Muconate + H+  (cytosol)
   Genes: g.23290.CDS.5117 or g.23290.CDS.5117

8. muconate cycloisomerase (MUCCYCI), EC 5.5.1.1
   cis,cis-Muconate + H+ ⇌ mucolactone  (cytosol)
   Genes: g.23290.CDS.5758

9. 4-carboxymuconolactone decarboxylase (CMLDC), EC 4.1.1.44
   2-Carboxy-2,5-dihydro-5-oxofuran-2-acetate + H+ → 5-Oxo-4,5-dihydrofuran-2-acetate + CO2  (cytosol)
   Genes: g.23290.CDS.3426 or g.23290.CDS.5115 or g.23290.CDS.5918 or g.23290.CDS.1515

Genes: g.23290.CDS.5000, g.23290.CDS.5821, g.23290.CDS.4456, g.23290.CDS.4344, g.23290.CDS.4467, g.23290.CDS.5117, g.23290.CDS.3426, g.23290.CDS.5115, g.23290.CDS.5918, g.23290.CDS.1515, g.23290.CDS.5758, g.23290.CDS.4957, g.23290.CDS.5109